Lipopolysaccharide Biosynthesis / Recycling in Escherichia coli str. K-12 substr. MG1655
Subsystem of NFructModel (HelgeMonsson/MasterThesis), a genome-scale metabolic model of Escherichia coli str. K-12 substr. MG1655. It holds 72 reactions and 59 genes.
The model file names no subsystems; reactions are grouped by the subsystem or pathway that their identifiers have in BiGG, VMH, KEGG or MetaCyc, so a group may be only a fragment of its pathway.

- 3-hydroxybenzoyl-CoA + H2O -> 3-Hydroxybenzoate + CoA in the cytosol. 3-hydroxybenzoyl-CoA thioesterase, encoded by entH [b0597].
- Undecaprenyl-diphospho N-acetylglucosamine-N-acetylmannosaminuronate-N-acetamido-4,6-dideoxy-D-galactose [cytosol] -> Undecaprenyl-diphospho N-acetylglucosamine-N-acetylmannosaminuronate-N-acetamido-4,6-dideoxy-D-galactose [periplasm]. Enterobacterial common antigen transferase (flippase, cytoplasm to periplasm), encoded by wzxE [b3792].
- 2 Undecaprenyl-diphospho N-acetylglucosamine-N-acetylmannosaminuronate-N-acetamido-4,6-dideoxy-D-galactose -> (enterobacterial common antigen)x2 undecaprenyl-diphosphate + H+ + Undecaprenyl diphosphate in the periplasm. Enterobacterial common antigen polymerase (periplasm), encoded by wzzE [b3785] and wzyE [b3793].
- (enterobacterial common antigen)x2 undecaprenyl-diphosphate + Undecaprenyl-diphospho N-acetylglucosamine-N-acetylmannosaminuronate-N-acetamido-4,6-dideoxy-D-galactose -> (enterobacterial common antigen)x3 undecaprenyl-diphosphate + H+ + Undecaprenyl diphosphate in the periplasm. Enterobacterial common antigen polymerase (periplasm), encoded by wzzE [b3785] and wzyE [b3793].
- (enterobacterial common antigen)x3 undecaprenyl-diphosphate + Undecaprenyl-diphospho N-acetylglucosamine-N-acetylmannosaminuronate-N-acetamido-4,6-dideoxy-D-galactose -> (enterobacterial common antigen)x4 undecaprenyl-diphosphate + H+ + Undecaprenyl diphosphate in the periplasm. Enterobacterial common antigen polymerase (periplasm), encoded by wzzE [b3785] and wzyE [b3793].
- Core oligosaccharide lipid A + (enterobacterial common antigen)x4 undecaprenyl-diphosphate -> (enterobacterial common antigen)x4 core oligosaccharide lipid A + H+ + Undecaprenyl diphosphate in the periplasm. Enterobacterial common antigen (x4) O-antigen ligase (periplasm), encoded by waaL [b3622].
- ATP [cytosol] + (enterobacterial common antigen)x4 core oligosaccharide lipid A [periplasm] + H2O [cytosol] -> ADP [cytosol] + (enterobacterial common antigen)x4 core oligosaccharide lipid A [extracellular space] + H+ [cytosol] + Phosphate [cytosol]. Enterobacterial common antigen (x4) core oligosaccharide lipid A transport via ABC system (periplasm to extracellular), encoded by lptG [b4262] and lptF [b4261] and lptC [b3199] and lptB [b3201] and lptA [b3200] and lptD [b0054] and lptE [b0641].
- Core oligosaccharide lipid A + Undecaprenyl diphosphate -> Core oligosaccharide lipid A diphosphate + Undecaprenyl phosphate in the periplasm. Lipid A core kinase (periplasm), encoded by lpxT [b2174].
- ATP [cytosol] + Core oligosaccharide lipid A diphosphate [periplasm] + H2O [cytosol] -> ADP [cytosol] + Core oligosaccharide lipid A diphosphate [extracellular space] + H+ [cytosol] + Phosphate [cytosol]. Core oligosaccharide lipid A diphosphate transport via ABC system (periplasm to extracellular), encoded by lptG [b4262] and lptF [b4261] and lptC [b3199] and lptB [b3201] and lptA [b3200] and lptD [b0054] and lptE [b0641].
- Undecaprenyl phosphate [periplasm] -> Undecaprenyl phosphate [cytosol]. Undecaprenyl phosphate transport (cytoplasm to periplasm), no gene assigned.
- Undecaprenyl phosphate + Uridine 5''-diphospho-{beta}-4-deoxy-4-formamido-L-arabinose -> Undecaprenyl phosphate-4-amino-4-formyl-L-arabinose + UDP in the cytosol. Undecaprenyl phosphate-L-Ara4FN transferase, encoded by arnC [b2254].
- H2O + Undecaprenyl phosphate-4-amino-4-formyl-L-arabinose -> Formate + Undecaprenyl phosphate-4-amino-4-deoxy-L-arabinose in the cytosol. Undecaprenyl phosphate-L-Ara4FN formylase, encoded by arnD [b2256].
- Undecaprenyl phosphate-4-amino-4-deoxy-L-arabinose [cytosol] -> Undecaprenyl phosphate-4-amino-4-deoxy-L-arabinose [periplasm]. Transport (cytoplasm to periplasm), encoded by arnF [b2258] and arnE [b4544].
- Core oligosaccharide lipid A + Undecaprenyl phosphate-4-amino-4-deoxy-L-arabinose -> 4-Amino-4-deoxy-L-arabinose modified core oligosaccharide lipid A + Undecaprenyl phosphate in the periplasm. 4-amino-4-deoxy-L-arabinotransferase (LPS lipid A modification, periplasmic face of membrane)), encoded by arnT [b2257].
- 4-Amino-4-deoxy-L-arabinose modified core oligosaccharide lipid A [periplasm] + ATP [cytosol] + H2O [cytosol] -> 4-Amino-4-deoxy-L-arabinose modified core oligosaccharide lipid A [extracellular space] + ADP [cytosol] + H+ [cytosol] + Phosphate [cytosol]. Arabinose modified core oligosaccharide lipid A transport via ABC system (periplasm to extracellular), encoded by lptG [b4262] and lptF [b4261] and lptC [b3199] and lptB [b3201] and lptA [b3200] and lptD [b0054] and lptE [b0641].
- ATP [cytosol] + H2O [cytosol] + KDO(2)-lipid IV(A) [periplasm] -> ADP [cytosol] + H+ [cytosol] + KDO(2)-lipid IV(A) [extracellular space] + Phosphate [cytosol]. KDO(2)-lipid IV A transport via ABC system (periplasm to extracellular), encoded by lptG [b4262] and lptF [b4261] and lptC [b3199] and lptB [b3201] and lptA [b3200] and lptD [b0054] and lptE [b0641].
- D-Arabinose 5-phosphate + H2O + Phosphoenolpyruvate -> 3-Deoxy-D-manno-octulosonate 8-phosphate + Phosphate in the cytosol. 3-deoxy -D-manno-octulosonic -acid 8-phosphate synthase (EC 2.5.1.55), encoded by kdsA [b1215].
- H2O + 3-Deoxy-D-manno-octulosonate 8-phosphate -> 3-Deoxy-D-manno-2-octulosonate + Phosphate in the cytosol. 3-deoxy-manno-octulosonate-8-phosphatase (EC 3.1.3.45), encoded by kdsC [b3198].
- CTP + 3-Deoxy-D-manno-2-octulosonate -> CMP-3-deoxy-D-manno-octulosonate + Diphosphate in the cytosol. 3-deoxy-manno-octulosonate cytidylyltransferase (EC 2.7.7.38), encoded by kdsB [b0918].
- CMP-3-deoxy-D-manno-octulosonate + 2,3,2'3'-Tetrakis(beta-hydroxymyristoyl)-D-glucosaminyl-1,6-beta-D-glucosamine 1,4'-bisphosphate -> CMP + H+ + KDO-lipid IV(A) in the cytosol. 3-deoxy-D-manno-octulosonic acid transferase (EC 2.4.99.12), encoded by waaA [b3633].
- CMP-3-deoxy-D-manno-octulosonate + KDO-lipid IV(A) -> CMP + H+ + KDO(2)-lipid IV(A) in the cytosol. 3-deoxy-D-manno-octulosonic acid transferase (EC 2.4.99.13), encoded by waaA [b3633].
- Dodecanoyl-ACP (n-C12:0ACP) + KDO(2)-lipid IV(A) -> Acyl carrier protein + KDO(2)-lipid IV(A) with laurate in the cytosol. Endotoxin Synthesis (lauroyl transferase) (EC 2.3.1.241), encoded by lpxL [b1054].
- (R)-3-Hydroxytetradecanoyl-[acyl-carrier protein] + UDP-N-acetyl-D-glucosamine <-> Acyl carrier protein + UDP-3-O-(3-hydroxytetradecanoyl)-N-acetylglucosamine in the cytosol. UDP-N-acetylglucosamine acyltransferase (EC 2.3.1.129), encoded by acpP [b1094] and lpxA [b0181].
- H2O + UDP-3-O-(3-hydroxytetradecanoyl)-N-acetylglucosamine -> Acetate + UDP-3-O-(3-hydroxytetradecanoyl)-D-glucosamine in the cytosol. UDP-3-O-acetylglucosamine deacetylase (EC 3.5.1.108), encoded by lpxC [b0096].
- (R)-3-Hydroxytetradecanoyl-[acyl-carrier protein] + UDP-3-O-(3-hydroxytetradecanoyl)-D-glucosamine -> Acyl carrier protein + H+ + UDP-2,3-bis(3-hydroxytetradecanoyl)glucosamine in the cytosol. UDP-3-O-(3-hydroxymyristoyl)glucosamine acyltransferase (EC 2.3.1.191), encoded by lpxD [b0179].
- 2,3-Bis(3-hydroxytetradecanoyl)-beta-D-glucosaminyl 1-phosphate + UDP-2,3-bis(3-hydroxytetradecanoyl)glucosamine -> H+ + Lipid A Disaccharide + UDP in the cytosol. Lipid A disaccaride synthase (EC 2.4.1.182), encoded by lpxB [b0182].
- ATP + Lipid A Disaccharide -> ADP + H+ + 2,3,2'3'-Tetrakis(beta-hydroxymyristoyl)-D-glucosaminyl-1,6-beta-D-glucosamine 1,4'-bisphosphate in the cytosol. Tetraacyldisaccharide 4'kinase (EC 2.7.1.130), encoded by lpxK [b0915].
- H2O + UDP-2,3-bis(3-hydroxytetradecanoyl)glucosamine -> 2 H+ + 2,3-Bis(3-hydroxytetradecanoyl)-beta-D-glucosaminyl 1-phosphate + UMP in the cytosol. UDP-sugar hydrolase (EC 3.6.1.54), encoded by lpxH [b0524].
- KDO(2)-lipid IV(A) with laurate + Myristoyl-ACP (n-C14:0ACP) -> Acyl carrier protein + KDO(2)-lipid (A) in the cytosol. Endotoxin Synthesis (myristoyl transferase) (EC 2.3.1.243), encoded by lpxM [b1855].
- ADP-L-glycero-D-manno-heptose + KDO(2)-lipid (A) -> ADP + H+ + Heptosyl-kdo2-lipidA in the cytosol. Heptosyltransferase I (LPS core synthesis) (EC 2.4), encoded by waaC [b3621].
- ADP-L-glycero-D-manno-heptose + Heptosyl-kdo2-lipidA -> ADP + H+ + Heptosyl-heptosyl-kdo2-lipidA in the cytosol. Heptosyltransferase II (LPS core synthesis) (EC 2), encoded by waaF [b3620].
- ATP + Heptosyl-heptosyl-kdo2-lipidA -> ADP + H+ + Phospho-heptosyl-heptosyl-kdo2-lipidA in the cytosol. LPS heptose kinase I (LPS core synthesis), encoded by waaP [b3630].
- ADP-L-glycero-D-manno-heptose + Phospho-heptosyl-heptosyl-kdo2-lipidA -> ADP + H+ + Heptosyl-phospho-heptosyl-heptosyl-kdo2-lipidA in the cytosol. Heptosyltransferase III (LPS core synthesis), encoded by waaQ [b3632].
- ATP + Heptosyl-phospho-heptosyl-heptosyl-kdo2-lipidA -> ADP + H+ + Phospho-heptosyl-phospho-heptosyl-heptosyl-kdo2-lipidA in the cytosol. LPS heptose kinase II (LPS core synthesis), encoded by waaY [b3625].
- CMP-3-deoxy-D-manno-octulosonate + Phospho-heptosyl-phospho-heptosyl-heptosyl-kdo2-lipidA -> CMP + H+ + Kdo-phospho-heptosyl-phospho-heptosyl-heptosyl-kdo2-lipidA in the cytosol. 3-deoxy-D-manno-octulosonic acid transferase III (LPS core biosynthesis), encoded by waaZ [b3624].
- DTDP-L-rhamnose + Kdo-phospho-heptosyl-phospho-heptosyl-heptosyl-kdo2-lipidA -> DTDP + H+ + Inner core oligosaccharide lipid A (E coli) in the cytosol. Rhamnosyltransferase I (LPS core biosynthesis), encoded by waaS [b3629].
- Inner core oligosaccharide lipid A (E coli) + UDPglucose -> Glucosyl-inner core oligosaccharide lipid A + H+ + UDP in the cytosol. Glucosyltransferase I (LPS core synthesis), encoded by waaG [b3631].
- Glucosyl-inner core oligosaccharide lipid A + UDPglucose -> Galactosyl-glucosyl-inner core oligosaccharide lipid A + H+ + UDP in the cytosol. Galactosyltransferase I (LPS core synthesis), encoded by waaB [b3628].
- Galactosyl-glucosyl-inner core oligosaccharide lipid A + UDPglucose -> Glucosyl-galactosyl-glucosyl-inner core oligosaccharide lipid A + H+ + UDP in the cytosol. Glucosyltransferase II (LPS core synthesis), encoded by waaO [b3627].
- Glucosyl-galactosyl-glucosyl-inner core oligosaccharide lipid A + UDPglucose -> Glucosyl-glucosyl-galactosyl-glucosyl-inner core oligosaccharide lipid A + H+ + UDP in the cytosol. Glucosyltransferase III (LPS core synthesis), encoded by waaJ [b3626].
- ADP-L-glycero-D-manno-heptose + Glucosyl-glucosyl-galactosyl-glucosyl-inner core oligosaccharide lipid A -> ADP + Core oligosaccharide lipid A + H+ in the cytosol. Heptosyltransferase IV (LPS core synthesis) (EC 2.4.1.56), encoded by waaU [b3623].
- ATP [cytosol] + Core oligosaccharide lipid A [cytosol] + H2O [cytosol] -> ADP [cytosol] + Core oligosaccharide lipid A [periplasm] + H+ [cytosol] + Phosphate [cytosol]. Core oligosaccharide lipid A transport via ABC system (periplasm), encoded by msbA [b0914].
- ATP [cytosol] + Core oligosaccharide lipid A [periplasm] + H2O [cytosol] -> ADP [cytosol] + Core oligosaccharide lipid A [extracellular space] + H+ [cytosol] + Phosphate [cytosol]. Core oligosaccharide lipid A transport via ABC system (periplasm to extracellular), encoded by lptE [b0641] and lptA [b3200] and lptG [b4262] and lptB [b3201] and lptC [b3199] and lptD [b0054] and lptF [b4261].
- Core oligosaccharide lipid A + H+ + Hexadecanoate (n-C16:0) -> H2O + Hepta-acylated core oligosaccharide lipid A (E. coli) in the extracellular space. Core oligosaccharide lipid A:hexadecanoate transferase (n-C16:0) (extracellular membrane), encoded by pagP [b0622].
- Core oligosaccharide lipid A + (O16 antigen)x4 undecaprenyl diphosphate -> H+ + (O16 antigen)x4 core oligosaccharide lipid A + Undecaprenyl diphosphate in the periplasm. O16 anitgen (x4) ligase (periplasm), encoded by waaL [b3622].
- ATP [cytosol] + H2O [cytosol] + (O16 antigen)x4 core oligosaccharide lipid A [periplasm] -> ADP [cytosol] + H+ [cytosol] + (O16 antigen)x4 core oligosaccharide lipid A [extracellular space] + Phosphate [cytosol]. O16 antigen (x4) core oligosaccharide lipid A transport via ABC system (periplasm to extracellular), encoded by lptG [b4262] and lptF [b4261] and lptC [b3199] and lptB [b3201] and lptA [b3200] and lptD [b0054] and lptE [b0641].
- ATP [cytosol] + H2O [cytosol] + KDO(2)-lipid (A) [cytosol] -> ADP [cytosol] + H+ [cytosol] + KDO(2)-lipid (A) [periplasm] + Phosphate [cytosol]. Lipid A transport via ABC system (periplasm), encoded by msbA [b0914].
- ATP [cytosol] + H2O [cytosol] + KDO(2)-lipid (A) [periplasm] -> ADP [cytosol] + H+ [cytosol] + KDO(2)-lipid (A) [extracellular space] + Phosphate [cytosol]. Lipid A transport via ABC system (periplasm to extracellular), encoded by lptG [b4262] and lptF [b4261] and lptC [b3199] and lptB [b3201] and lptA [b3200] and lptD [b0054] and lptE [b0641].
- H+ + Hexadecanoate (n-C16:0) + KDO(2)-lipid (A) -> H2O + Hepta-acylated KDO(2)-lipid (A) in the extracellular space. Lipid A:hexadecanoate transferase (n-C16:0) (extracellular membrane), encoded by pagP [b0622].
- KDO(2)-lipid (A) + Phosphatidylethanolamine (dihexadec-9enoyl, n-C16:1) -> 1,2-Diacyl-sn-glycerol (dihexadec-9-enoyl, n-C16:1) + Phosphoethanolamine KDO(2)-lipid (A) in the periplasm. Phosphoethanolamine transferase (c-C16:1), encoded by eptB [b3546].
- ATP [cytosol] + Phosphoethanolamine KDO(2)-lipid (A) [periplasm] + H2O [cytosol] -> ADP [cytosol] + Phosphoethanolamine KDO(2)-lipid (A) [extracellular space] + H+ [cytosol] + Phosphate [cytosol]. Phosphoethanolamine lipid A transport via ABC system (periplasm to extracellular), encoded by lptG [b4262] and lptF [b4261] and lptC [b3199] and lptB [b3201] and lptA [b3200] and lptD [b0054] and lptE [b0641].
- KDO(2)-lipid (A) + Phosphatidylethanolamine (dioctadec-11-enoyl, n-C18:1) -> 1,2-Diacyl-sn-glycerol (dioctadec-11-enoyl, n-C18:1) + Phosphoethanolamine KDO(2)-lipid (A) in the periplasm. Phosphoethanolamine transferase (c-C16:1), encoded by eptB [b3546].
- Cis-hexadec-9-enoyl-[acyl-carrier protein] (n-C16:1) + KDO(2)-lipid IV(A) -> Acyl carrier protein + KDO(2)-lipid IV(A) with palmitoleoyl in the cytosol. Endotoxin Synthesis (palmitoleoyl ACP), encoded by lpxP [b2378].
- KDO(2)-lipid IV(A) with palmitoleoyl + Myristoyl-ACP (n-C14:0ACP) -> Acyl carrier protein + Cold adapted KDO(2)-lipid (A) in the cytosol. Endotoxin Synthesis (myristoyl transferase), encoded by lpxM [b1855].
- ATP [cytosol] + H2O [cytosol] + Cold adapted KDO(2)-lipid (A) [cytosol] -> ADP [cytosol] + H+ [cytosol] + Cold adapted KDO(2)-lipid (A) [periplasm] + Phosphate [cytosol]. Lipid (cold) A transport via ABC system (periplasm), encoded by msbA [b0914].
- ATP [cytosol] + H2O [cytosol] + Cold adapted KDO(2)-lipid (A) [periplasm] -> ADP [cytosol] + H+ [cytosol] + Cold adapted KDO(2)-lipid (A) [extracellular space] + Phosphate [cytosol]. Cold lipid A transport via ABC system (periplasm to extracellular), encoded by lptG [b4262] and lptF [b4261] and lptC [b3199] and lptB [b3201] and lptA [b3200] and lptD [b0054] and lptE [b0641].
- Acetyl-CoA + Rhamanosyl-N-acetylglucosamyl-undecaprenyl diphosphate -> O-acetyl-rhamanosyl-N-acetylglucosamyl-undecaprenyl diphosphate + CoA in the cytosol. Rhamanosyl-N-acetylglucosamyl-undecaprenyl diphosphate O-acetyltransferase (LPS O16 antigen biosynthesis), encoded by wbbJ [b2033].
- O-acetyl-rhamanosyl-N-acetylglucosamyl-undecaprenyl diphosphate + UDPglucose -> Glucosyl-O-acetyl-rhamanosyl-N-acetylglucosamyl-undecaprenyl diphosphate + H+ + UDP in the cytosol. Glucosyltransferase I (LPS O16 antigen biosynthesis), encoded by wbbK [b2032].
- Glucosyl-O-acetyl-rhamanosyl-N-acetylglucosamyl-undecaprenyl diphosphate + UDP-D-galacto-1,4-furanose -> Galactofuranosyl-glucosyl-O-acetyl-rhamanosyl-N-acetylglucosamyl-undecaprenyl diphosphate + H+ + UDP in the cytosol. Galactofuranosyltransferase (LPS O16 antigen biosynthesis), encoded by wbbI [b2034].
- Galactofuranosyl-glucosyl-O-acetyl-rhamanosyl-N-acetylglucosamyl-undecaprenyl diphosphate + UDPglucose -> H+ + O16 antigen undecaprenyl diphosphate + UDP in the cytosol. Glucosyltransferase II (LPS O16 antigen biosynthesis), no gene assigned.
- O16 antigen undecaprenyl diphosphate [cytosol] -> O16 antigen undecaprenyl diphosphate [periplasm]. O16 antigen (flippase, cytoplasm to periplasm), encoded by rfbX [b2037].
- 2 O16 antigen undecaprenyl diphosphate -> H+ + (O16 antigen)x2 undecaprenyl diphosphate + Undecaprenyl diphosphate in the periplasm. O16 antigen polymerase (periplasm), encoded by wzzB [b2027] and wbbH [b2035].
- (O16 antigen)x2 undecaprenyl diphosphate + O16 antigen undecaprenyl diphosphate -> H+ + (O16 antigen)x3 undecaprenyl diphosphate + Undecaprenyl diphosphate in the periplasm. O16 antigen polymerase (periplasm), encoded by wzzB [b2027] and wbbH [b2035].
- (O16 antigen)x3 undecaprenyl diphosphate + O16 antigen undecaprenyl diphosphate -> H+ + (O16 antigen)x4 undecaprenyl diphosphate + Undecaprenyl diphosphate in the periplasm. O16 antigen polymerase (periplasm), encoded by wzzB [b2027] and wbbH [b2035].
- Sedoheptulose 7-phosphate -> D-Glycero-D-manno-heptose 7-phosphate in the cytosol. Sedoheptulose 7-phosphate isomerase (EC 5.3.1.28), encoded by gmhA [b0222].
- ATP + D-Glycero-D-manno-heptose 7-phosphate -> ADP + D-Glycero-D-manno-heptose 1,7-bisphosphate + H+ in the cytosol. D-glycero-D-manno-heptose 7-phosphate kinase, encoded by hldE [b3052].
- D-Glycero-D-manno-heptose 1,7-bisphosphate + H2O -> D-Glycero-D-manno-heptose 1-phosphate + Phosphate in the cytosol. D-glycero-D-manno-heptose 1,7-bisphosphate phosphatase, encoded by gmhB [b0200].
- ATP + D-Glycero-D-manno-heptose 1-phosphate + H+ -> ADP-D-glycero-D-manno-heptose + Diphosphate in the cytosol. D-glycero-D-manno-hepose 1-phosphate adenyltransferase (EC 2.7.7.70), encoded by hldE [b3052].
- ADP-D-glycero-D-manno-heptose -> ADP-L-glycero-D-manno-heptose in the cytosol. ADP-D-glycero-D-manno-heptose epimerase (EC 5.1.3.20), encoded by rfaD [b3619].
- NAD+ + UDP-D-glucuronate -> CO2 + NADH + UDP-4-keto-pyranose in the cytosol. UDP-glucuronate C-4'' decarboxylase (EC 1.1.1.305), encoded by arnA [b2255].
- L-Glutamate + UDP-4-keto-pyranose <-> 2-Oxoglutarate + Uridine 5''-diphospho-{beta}-4-deoxy-4-amino-L-arabinose in the cytosol. UDP-4''-ketopentose:UDP-4-amino-4-deoxy-L-arabinose aminotransferase (EC 2.6.1.87), encoded by arnB [b2253].
- 10-Formyltetrahydrofolate + Uridine 5''-diphospho-{beta}-4-deoxy-4-amino-L-arabinose -> H+ + 5,6,7,8-Tetrahydrofolate + Uridine 5''-diphospho-{beta}-4-deoxy-4-formamido-L-arabinose in the cytosol. UDP-L-Ara4N formyltransferase (EC 2.1.2.13), encoded by arnA [b2255].

Genes: entH, lptG, lptF, lptC, lptB, lptA, lptD, lptE, rfaD, lpxT, msbA, waaL, wzzE, wzyE, wzxE, lpxL, lpxM, lpxP, waaB, waaG, waaO, waaJ, hldE, gmhB, waaP, waaY, waaC, waaF, waaQ, waaU, kdsB, kdsC, kdsA, arnT, pagP, lpxB, waaA, waaZ, wzzB, wbbH, wbbJ, rfbX, wbbI, wbbK, eptB, waaS, gmhA, lpxK, lpxD, acpP, lpxA, arnA, arnB, lpxC, arnF, arnE, arnD, arnC, lpxH